One subsystem of AGORA2 Streptococcus pneumoniae 459 5, a genome-scale metabolic model of Streptococcus pneumoniae 459 5, version 2.01: 158 reactions and 111 genes.

- ATP + H2O -> ADP + H+ + phosphate in the cytosol. Demand for ATP, Cytosolic, no gene assigned.
- -> DNA replication in the cytosol. DNA replication, encoded by CGSSP4595_RS11460 and CGSSP4595_RS08155 and CGSSP4595_RS12190 and unknown gene and CGSSP4595_RS06460 and CGSSP4595_RS07085 and CGSSP4595_RS12195 and CGSSP4595_RS06890 and CGSSP4595_RS14100 and CGSSP4595_RS14095 and CGSSP4595_RS06880 and (CGSSP4595_RS10315 or CGSSP4595_RS10630) and CGSSP4595_RS08735 and unknown gene and CGSSP4595_RS06710 and CGSSP4595_RS07280 and CGSSP4595_RS08525 and CGSSP4595_RS07960 and CGSSP4595_RS08175 and (CGSSP4595_RS08035 or CGSSP4595_RS09130) and CGSSP4595_RS06950 and CGSSP4595_RS11325 and CGSSP4595_RS08655.
- -> Protein biosynthesis in the cytosol. Protein biosynthesis, encoded by CGSSP4595_RS05675 and CGSSP4595_RS13945 and CGSSP4595_RS04205 and CGSSP4595_RS13225 and CGSSP4595_RS06210 and CGSSP4595_RS07415 and CGSSP4595_RS13370 and CGSSP4595_RS05635 and CGSSP4595_RS09755 and (CGSSP4595_RS13570 or CGSSP4595_RS12895 or CGSSP4595_RS07480) and CGSSP4595_RS07420 and CGSSP4595_RS06820 and CGSSP4595_RS14015 and CGSSP4595_RS04195 and CGSSP4595_RS06605 and CGSSP4595_RS04340 and CGSSP4595_RS09615 and CGSSP4595_RS03590 and CGSSP4595_RS13265 and CGSSP4595_RS04410 and CGSSP4595_RS04230 and CGSSP4595_RS04180 and CGSSP4595_RS05130 and CGSSP4595_RS11455 and CGSSP4595_RS05125 and CGSSP4595_RS10320 and CGSSP4595_RS04405 and CGSSP4595_RS09475 and CGSSP4595_RS04155 and CGSSP4595_RS06520 and CGSSP4595_RS13445 and CGSSP4595_RS05685 and CGSSP4595_RS05730 and CGSSP4595_RS04170 and unknown gene and CGSSP4595_RS05915 and CGSSP4595_RS10045 and CGSSP4595_RS04225 and CGSSP4595_RS04140 and CGSSP4595_RS04115 and CGSSP4595_RS04105 and CGSSP4595_RS08120 and CGSSP4595_RS13490 and CGSSP4595_RS13895 and CGSSP4595_RS04150 and CGSSP4595_RS04235 and CGSSP4595_RS09480 and CGSSP4595_RS05145 and CGSSP4595_RS04165 and CGSSP4595_RS04530 and CGSSP4595_RS05120 and CGSSP4595_RS12780 and CGSSP4595_RS04135 and CGSSP4595_RS04245 and CGSSP4595_RS04110 and CGSSP4595_RS04200 and unknown gene and CGSSP4595_RS10040 and CGSSP4595_RS05015 and CGSSP4595_RS04185 and CGSSP4595_RS10910 and CGSSP4595_RS11065 and CGSSP4595_RS04125 and CGSSP4595_RS04535 and CGSSP4595_RS13565 and CGSSP4595_RS08885 and CGSSP4595_RS08915 and CGSSP4595_RS04130 and CGSSP4595_RS04160 and CGSSP4595_RS14145 and CGSSP4595_RS04120 and CGSSP4595_RS10310 and CGSSP4595_RS04175 and CGSSP4595_RS10930 and CGSSP4595_RS04190 and CGSSP4595_RS04145 and CGSSP4595_RS08130.
- -> RNA transcription in the cytosol. RNA transcription, encoded by CGSSP4595_RS07965 and CGSSP4595_RS04240 and unknown gene and CGSSP4595_RS05560 and CGSSP4595_RS12610 and CGSSP4595_RS08555 and CGSSP4595_RS12615 and CGSSP4595_RS13050 and CGSSP4595_RS10405 and CGSSP4595_RS06540 and unknown gene and CGSSP4595_RS08660 and CGSSP4595_RS08560.
Boundary reactions, cytosol, leaves the system: 5-deoxyribose; 5-Methylthio-D-ribose; Hydroquinone; Sodium; L-homocysteine; Ubiquinol-8; teichuronic acid (GlcA + GalNac, 45 repeating unit).
Boundary reactions, cytosol, both ways: 4,5-dihydroxy-2,3-pentanedione; Produced biomass; Peptidoglycan polymer (n-1 subunits).
Boundary reactions, extracellular space, both ways: meso-2,6-Diaminoheptanedioate; 4-Aminobenzoate; 4-Amino-5-hydroxymethyl-2-methylpyrimidine; 7-Aminoclonazepam; Tyr-194 of apo-glycogenin protein (primer for glycogen synthesis); Acetate; Acetaldehyde; N-acetyl-D-glucosamine; N-acetylneuraminate; Adenine; Adenosylcobalamin; L-alanine; L-alanyl-L-aspartate; L-alanyl-L-glutamine; L-alanyl-L-glutamate; L-alanylglycine; L-alanyl-L-histidine; L-alanyl-L-leucine; L-alanyl-L-threonine; 7-Amino Nitrozepam; L-arabinose; Arbutin; L-arginine; L-asparagine; L-aspartate; Biotin; calcium(2+); Cadmium; cellobiose; L-cysteinylglycine; Chloramphenicol; Chloride; Carbon dioxide; Co2+; Cu2+; L-cysteine; Clonazepam; Gemcitabine; 2,2-Difluorodeoxyuridine; Ethanol; formaldehyde; Fe2+; Fe3+; Folate; Formate; D-Fructose; D-Galactose; galactitol; D-Glucosamine; glycolaldehyde; D-glucose; D-glucuronate; L-glutamine; L-glutamate; Glycine; Glycyl-L-asparagine; Glycyl-L-aspartate; glycine betaine; Glycerol; Gly-Cys; Glycyl-L-glutamine; Glycyl-L-glutamate; glycogen, structure 2 (glycogenin-1,6-{7[1,4-Glc], 4[1,4-Glc]}); glycogen, structure 4 (glycogenin-1,6-{2[1,4-Glc], [1,4-Glc]}); glycogen, structure 5 (glycogenin-2[1,4-Glc]); Glycylleucine; Glycyl-L-methionine; Glycylphenylalanine; Glycylproline; Glycyl-L-tyrosine; proton; Water; Hydrogen sulfide; hyaluronan; hyaluronan degradation product 1; hyaluronan biosynthesis, precursor 1; Hg2+; L-histidine; L-isoleucine; Chicory inulin; potassium; Kestose (2 fru, 1 glc inulin-type fructo-oligosaccharide); Kestopentaose (4 fru, 1 glc inulin-type fructo-oligosaccharide); Kestotetraose (3 fru, 1 glc inulin-type fructo-oligosaccharide); L-lactate; Lactulose; Lactose; L-leucine; L-lysine; Maltose; Maltohexaose; maltotriose; D-Mannose; mannotriose (beta-1,4); D-Methionine; L-methionine; L-methionyl-L-alanine; L-methionine-R-sulfoxide; L-Methionine Sulfoxide; magnesium; Mn2+; D-Mannitol; Menaquinone 7; Sodium; Nicotinate; Nicotinamide; Nitrosochloramphenicol; Ammonium; NMN; Nitrate; Nitrazepam, Benzalin, Neozepam; O2; Ornithine; Lead; L-phenylalanine; Protoheme; hydrogenphosphate; (R)-Pantothenate; L-proline; Putrescine; Pyridoxine; Ubiquinone-8; Raffinose; Riboflavin; Salicin; D-glucitol; sulfate; Spermidine; Stachyose; Succinate; Sucrose; Thiamin; L-threonine; trimethylamine; Trimethylamine N-oxide; Trehalose; L-tryptophan; L-tyrosine; uracil; Urea; L-valine; Xanthine; aldehydo-D-xylose; Zinc.

Genes: CGSSP4595_RS11460, CGSSP4595_RS08155, CGSSP4595_RS12190, CGSSP4595_RS06460, CGSSP4595_RS07085, CGSSP4595_RS12195, CGSSP4595_RS06890, CGSSP4595_RS14100, CGSSP4595_RS14095, CGSSP4595_RS06880, CGSSP4595_RS10315, CGSSP4595_RS10630, CGSSP4595_RS08735, CGSSP4595_RS06710, CGSSP4595_RS07280, CGSSP4595_RS08525, CGSSP4595_RS07960, CGSSP4595_RS08175, CGSSP4595_RS08035, CGSSP4595_RS09130, CGSSP4595_RS06950, CGSSP4595_RS11325, CGSSP4595_RS08655, CGSSP4595_RS05675, CGSSP4595_RS13945, CGSSP4595_RS04205, CGSSP4595_RS13225, CGSSP4595_RS06210, CGSSP4595_RS07415, CGSSP4595_RS13370, CGSSP4595_RS05635, CGSSP4595_RS09755, CGSSP4595_RS13570, CGSSP4595_RS12895, CGSSP4595_RS07480, CGSSP4595_RS07420, CGSSP4595_RS06820, CGSSP4595_RS14015, CGSSP4595_RS04195, CGSSP4595_RS06605, CGSSP4595_RS04340, CGSSP4595_RS09615, CGSSP4595_RS03590, CGSSP4595_RS13265, CGSSP4595_RS04410, CGSSP4595_RS04230, CGSSP4595_RS04180, CGSSP4595_RS05130, CGSSP4595_RS11455, CGSSP4595_RS05125, CGSSP4595_RS10320, CGSSP4595_RS04405, CGSSP4595_RS09475, CGSSP4595_RS04155, CGSSP4595_RS06520, CGSSP4595_RS13445, CGSSP4595_RS05685, CGSSP4595_RS05730, CGSSP4595_RS04170, CGSSP4595_RS05915, CGSSP4595_RS10045, CGSSP4595_RS04225, CGSSP4595_RS04140, CGSSP4595_RS04115, CGSSP4595_RS04105, CGSSP4595_RS08120, CGSSP4595_RS13490, CGSSP4595_RS13895, CGSSP4595_RS04150, CGSSP4595_RS04235, CGSSP4595_RS09480, CGSSP4595_RS05145, CGSSP4595_RS04165, CGSSP4595_RS04530, CGSSP4595_RS05120, CGSSP4595_RS12780, CGSSP4595_RS04135, CGSSP4595_RS04245, CGSSP4595_RS04110, CGSSP4595_RS04200, CGSSP4595_RS10040, CGSSP4595_RS05015, CGSSP4595_RS04185, CGSSP4595_RS10910, CGSSP4595_RS11065, CGSSP4595_RS04125, CGSSP4595_RS04535, CGSSP4595_RS13565, CGSSP4595_RS08885, CGSSP4595_RS08915, CGSSP4595_RS04130, CGSSP4595_RS04160, CGSSP4595_RS14145, CGSSP4595_RS04120, CGSSP4595_RS10310, CGSSP4595_RS04175, CGSSP4595_RS10930, CGSSP4595_RS04190, CGSSP4595_RS04145, CGSSP4595_RS08130, CGSSP4595_RS07965, CGSSP4595_RS04240, CGSSP4595_RS05560, CGSSP4595_RS12610, CGSSP4595_RS08555, CGSSP4595_RS12615, CGSSP4595_RS13050, CGSSP4595_RS10405, CGSSP4595_RS06540, CGSSP4595_RS08660, CGSSP4595_RS08560

Subsystem: Exchange/demand reaction